One subsystem of acetateaerobicNH4 (SBRG/MetPath), a genome-scale metabolic model of Escherichia coli str. K-12 substr. MG1655: 12 reactions and 15 genes.

1. Glucose 6-phosphate dehydrogenase, EC 1.1.1.363, 1.1.1.49
   D-Glucose 6-phosphate + NADP+ <=> 6-phospho-D-glucono-1,5-lactone + H+ + NADPH  (cytosol)
   Genes: zwf [b1852]

2. 6-phosphogluconolactonase, EC 3.1.1.31
   6-phospho-D-glucono-1,5-lactone + H2O => 6-Phospho-D-gluconate + H+  (cytosol)
   Genes: pgl [b0767]

3. 6-phosphogluconate dehydratase, EC 4.2.1.12
   6-Phospho-D-gluconate => 2-Dehydro-3-deoxy-D-gluconate 6-phosphate + H2O  (cytosol)
   Genes: edd [b1851]

4. 2-dehydro-3-deoxy-phosphogluconate aldolase, EC 4.1.2.14, 4.1.2.55
   2-Dehydro-3-deoxy-D-gluconate 6-phosphate => Glyceraldehyde 3-phosphate + Pyruvate  (cytosol)
   Genes: eda [b1850]

5. Transaldolase, EC 2.2.1.2
   Glyceraldehyde 3-phosphate + Sedoheptulose 7-phosphate <=> D-Erythrose 4-phosphate + D-Fructose 6-phosphate  (cytosol)
   Genes: talA [b2464] or talB [b0008]

6. Sedoheptulose 1,7-bisphosphate D-glyceraldehyde-3-phosphate-lyase, EC 4.1.2, 4.1.2.13
   Sedoheptulose 1,7-bisphosphate <=> Dihydroxyacetone phosphate + D-Erythrose 4-phosphate  (cytosol)
   Genes: fbaA [b2925]

7. Transketolase, EC 2.2.1.1
   D-Erythrose 4-phosphate + D-Xylulose 5-phosphate <=> D-Fructose 6-phosphate + Glyceraldehyde 3-phosphate  (cytosol)
   Genes: tktA [b2935] or tktB [b2465]

8. Transketolase, EC 2.2.1.1
   Alpha-D-Ribose 5-phosphate + D-Xylulose 5-phosphate <=> Glyceraldehyde 3-phosphate + Sedoheptulose 7-phosphate  (cytosol)
   Genes: tktA [b2935] or tktB [b2465]

9. Phosphofructokinase (s7p), EC 2.7.1, 2.7.1.11
   ATP + Sedoheptulose 7-phosphate => ADP + H+ + Sedoheptulose 1,7-bisphosphate  (cytosol)
   Genes: pfkA [b3916]

10. Phosphogluconate dehydrogenase, EC 1.1.1.351, 1.1.1.44
   6-Phospho-D-gluconate + NADP+ => CO2 + NADPH + D-Ribulose 5-phosphate  (cytosol)
   Genes: gnd [b2029]

11. Ribulose 5-phosphate 3-epimerase, EC 5.1.3.1
   D-Ribulose 5-phosphate <=> D-Xylulose 5-phosphate  (cytosol)
   Genes: sgcE [b4301] or rpe [b3386]

12. Ribose-5-phosphate isomerase, EC 5.3.1.6
   Alpha-D-Ribose 5-phosphate <=> D-Ribulose 5-phosphate  (cytosol)
   Genes: rpiA [b2914] or rpiB [b4090]

Subsystem: Pentose Phosphate Pathway